# Cardiolipin Biosynthesis CL(18:1(9Z)/18:1(11Z)/18:3(9Z,12Z,15Z)/18:3(9Z,12Z,15Z)) (SMP0081596, PW082612)

Organism: Arabidopsis thaliana
Category: Metabolic

## Description
Cardiolipin (CL) is an important component of the inner mitochondrial membrane, and it is essential for the optimal function of numerous enzymes that are involved in mitochondrial energy metabolism (Wikipedia). Cardiolipin biosynthesis occurs mainly in the mitochondria. All membrane-localized enzymes are coloured dark green in the image. First, dihydroxyacetone phosphate (or glycerone phosphate) from glycolysis is used by the chloroplastic enzyme glycerol-3-phosphate dehydrogenase [NAD(+)] to synthesize sn-glycerol 3-phosphate. Second, the mitochondrial enzyme glycerol-3-phosphate acyltransferase esterifies an acyl-group to the sn-1 position of sn-glycerol 3-phosphate to form 1-acyl-sn-glycerol 3-phosphate (lysophosphatidic acid or LPA). Third, the enzyme 1-acyl-sn-glycerol-3-phosphate acyltransferase converts LPA into phosphatidic acid (PA or 1,2-diacyl-sn-glycerol 3-phosphate) by esterifying an acyl-group to the sn-2 position of the glycerol backbone. PA is then transferred to the inner mitochondrial membrane to continue cardiolipin synthesis. Fourth, magnesium-dependent phosphatidate cytidylyltransferase catalyzes the conversion of PA into CDP-diacylglycerol. Fifth, CDP-diacylglycerol--glycerol-3-phosphate 3-phosphatidyltransferase synthesizes phosphatidylglycerophosphate (PGP). Sixth, phosphatidylglycerophosphatase and protein-tyrosine phosphatase dephosphorylates PGP to form phosphatidylglycerol (PG). Last, cardiolipin synthase catalyzes the synthesis of cardiolipin by transferring a phosphatidyl group from a second CDP-diacylglycerol to PG. It requires a divalent metal cation cofactor.

## Proteins
Cardiolipin synthase (CMP-forming), mitochondrial (CLS, Q93YW7); Phosphatidate cytidylyltransferase 1 (CDS1, O04928); 1-acyl-sn-glycerol-3-phosphate acyltransferase 3 (LPAT3, Q9SYC8); Putative dual specificity protein phosphatase DSP8 (AT2G35680, Q9ZQP1); glycerol-3-phosphate acyltransferase 1 (GPAT1, Q9SHJ5); CDP-diacylglycerol--glycerol-3-phosphate 3-phosphatidyltransferase 1, chloroplastic (PGP1, O80952); Glycerol-3-phosphate dehydrogenase [NAD(+)] 1, chloroplastic (DHAPRD, Q9SCX9)

## Metabolites
CDP-DG(18:1(9Z)/18:1(11Z)); CDP-DG(18:3(9Z,12Z,15Z)/18:3(9Z,12Z,15Z)); CL(18:1(9Z)/18:1(11Z)/18:3(9Z,12Z,15Z)/18:3(9Z,12Z,15Z)); Coenzyme A; Cytidine monophosphate; Cytidine triphosphate; Dihydroxyacetone phosphate; Glycerol 3-phosphate; Hydrogen Ion; LPA(18:1(9Z)/0:0); NAD; NADH; Oleoyl-CoA; PA(18:1(9Z)/18:1(11Z)); PG(18:1(9Z)/18:1(11Z)); PGP(18:1(9Z)/18:1(11Z)); Phosphate; Pyrophosphate; Water; cis-Vaccenoyl-CoA

## Steps
1. NADH + Dihydroxyacetone phosphate + Hydrogen Ion => NAD + Glycerol 3-phosphate; enzyme: Glycerol-3-phosphate dehydrogenase [NAD(+)], chloroplastic (DHAPRD)
2. Oleoyl-CoA + Glycerol 3-phosphate => Coenzyme A + LPA(18:1(9Z)/0:0); enzyme: glycerol-3-phosphate acyltransferase 1 (GPAT1)
3. LPA(18:1(9Z)/0:0) + cis-Vaccenoyl-CoA => Coenzyme A + PA(18:1(9Z)/18:1(11Z)); enzyme: 1-acyl-sn-glycerol-3-phosphate acyltransferase 3 (LPAT3)
4. Transport: PA(18:1(9Z)/18:1(11Z)) [Mitochondrial Outer Membrane] => PA(18:1(9Z)/18:1(11Z)) [Mitochondrial Inner Membrane]
5. Cytidine triphosphate + PA(18:1(9Z)/18:1(11Z)) => CDP-DG(18:1(9Z)/18:1(11Z)) + Pyrophosphate; enzyme: Phosphatidate cytidylyltransferase 1 (CDS1); EC 2.7.7.41
6. CDP-DG(18:1(9Z)/18:1(11Z)) + Glycerol 3-phosphate => Cytidine monophosphate + PGP(18:1(9Z)/18:1(11Z)); enzyme: CDP-diacylglycerol--glycerol-3-phosphate 3-phosphatidyltransferase 1, chloroplastic (PGP1); EC 2.7.8.5
7. Water + PGP(18:1(9Z)/18:1(11Z)) => PG(18:1(9Z)/18:1(11Z)) + Phosphate; enzyme: Putative dual specificity protein phosphatase DSP8 (AT2G35680)
8. PG(18:1(9Z)/18:1(11Z)) + CDP-DG(18:3(9Z,12Z,15Z)/18:3(9Z,12Z,15Z)) => Cytidine monophosphate + CL(18:1(9Z)/18:1(11Z)/18:3(9Z,12Z,15Z)/18:3(9Z,12Z,15Z)); enzyme: Cardiolipin synthase (CMP-forming), mitochondrial (CLS)

## Linked pathways
Glycolysis via Dihydroxyacetone phosphate